One subsystem of KBase model GCF_000164675.2, a genome-scale metabolic model of Streptococcus parasanguinis ATCC 15912: 9 reactions and 4 genes.
The model file names no subsystems; reactions are grouped by the subsystem or pathway that their identifiers have in BiGG, VMH, KEGG or MetaCyc, so a group may be only a fragment of its pathway.

1. Acetyl-L,L-diaminopimelate aminotransferase, EC 2.6.1.-
   2-Oxoglutarate + N-acetyl-LL-2,6-diaminopimelate <=> L-Glutamate + L-2-Acetamido-6-oxopimelate  (cytosol)
   Genes: HMPREF0833_RS07460

2. Acetyl-CoA:L-2,3,4,5-tetrahydrodipicolinate N2-acetyltransferase, EC 2.3.1.89
   H2O + Acetyl-CoA + tetrahydrodipicolinate <=> CoA + L-2-Acetamido-6-oxopimelate  (cytosol)
   Genes: dapD [HMPREF0833_RS06555]

3. N6-Acetyl-LL-2,6-diaminoheptanedioate amidohydrolase, EC 3.5.1.47
   H2O + N-acetyl-LL-2,6-diaminopimelate <=> Acetate + LL-2,6-Diaminopimelate  (cytosol)
   Genes: HMPREF0833_RS06550

4. LL-2,6-Diaminoheptanedioate 2-epimerase, EC 5.1.1.7
   LL-2,6-Diaminopimelate => meso-2,6-Diaminopimelate  (cytosol)

5. meso-2,6-diaminoheptanedioate carboxy-lyase (L-lysine-forming), EC 4.1.1.20
   H+ + meso-2,6-Diaminopimelate => CO2 + L-Lysine  (cytosol)
   Genes: HMPREF0833_RS05095

6. UDP-N-acetylmuramoyl-L-alanyl-D-glutamate:(L)-meso-2,6-diaminoheptanedioate gamma-ligase (ADP-forming), EC 6.3.2.13
   ATP + meso-2,6-Diaminopimelate + UDP-N-acetylmuramoyl-L-alanyl-D-glutamate => ADP + Phosphate + H+ + UDP-N-acetylmuramoyl-L-alanyl-D-gamma-glutamyl-meso-2-6-diaminopimelate  (cytosol)

7. UDP-N-acetylmuramoyl-L-alanyl-D-glutamyl-meso-2,6-diaminoheptanedioate:D-alanyl-D-alanine ligase(ADP-forming), EC 6.3.2.10, 6.3.2.15
   ATP + Ala-Ala + UDP-N-acetylmuramoyl-L-alanyl-D-gamma-glutamyl-meso-2-6-diaminopimelate => ADP + Phosphate + H+ + UDP-N-acetylmuramoyl-L-alanyl-D-glutamyl-6-carboxy-L-lysyl-D-alanyl- D-alanine  (cytosol)

8. rxn03012, EC 3.5.99.-
   L-2-Amino-6-oxopimelate => H2O + H+ + tetrahydrodipicolinate  (cytosol)

9. 2,3,4,5-Tetrahydrodipicolinate:NADP+ oxidoreductase, EC 1.3.1.26
   NADPH + H+ + Dihydrodipicolinate => NADP + tetrahydrodipicolinate  (cytosol)

Subsystem: Lysine biosynthesis